Rubrobacter xylanophilus DSM 9941 SEED model (ModelSEED/ProjectNotebooks), a genome-scale metabolic model of Rubrobacter xylanophilus DSM 9941: subsystems with one or two reactions

Threonine degradation
- L-Threonine ⇌ Glycine + Acetaldehyde in the cytosol. L-Threonine acetaldehyde-lyase (EC 4.1.2.5), encoded by peg.724.

Ribitol, Xylitol, Arabitol, Mannitol and Sorbitol utilization
- ATP + D-Lyxulose ⇌ ADP + D-Xylulose5-phosphate in the cytosol. ATP:D-xylulose 5-phosphotransferase (EC 2.7.1.17), encoded by peg.2538 or peg.2659 or peg.374 or peg.759.

CMP-N-acetylneuraminate Biosynthesis
- H2O + UDP-N-acetylglucosamine ⇌ UDP + N-Acetyl-D-mannosamine in the cytosol. UDP-N-acetyl-D-glucosamine 2-epimerase (EC 5.1.3.14), encoded by peg.2289.

Teichoic and lipoteichoic acids biosynthesis
- H2O + Bactoprenyl diphosphate → Phosphate + H+ + Undecaprenylphosphate in the cytosol. Undecaprenyl-diphosphate phosphohydrolase (EC 3.6.1.27), encoded by peg.1139.

Chitin and N-acetylglucosamine utilization
- H2O + Chitobiose ⇌ 2 N-Acetyl-D-glucosamine in the cytosol. Hexosaminidase (EC 3.2.1.52), encoded by peg.565.
- H2O + N-Acetyl-D-glucosamine 6-phosphate ⇌ Acetate + D-Glucosamine phosphate in the cytosol. N-Acetyl-D-glucosamine-6-phosphate amidohydrolase (EC 3.5.1.25), encoded by peg.592.

Alanine biosynthesis
- 2-Oxoglutarate + L-Valine ⇌ L-Glutamate + 3-Methyl-2-oxobutanoate in the cytosol. L-Valine:2-oxoglutarate aminotransferase (EC 2.6.1.6), encoded by peg.2736.
- L-Alanine ⇌ D-Alanine in the cytosol. L-Alanine racemase (EC 5.1.1.1), encoded by peg.731.

Pyrimidine utilization
- H2O + Hydrouracil → H+ + 3-Ureidopropanoate in the cytosol. 5,6-Dihydrouracil amidohydrolase (EC 3.5.2.2), encoded by peg.2397.
- H2O + Dihydrothymine ⇌ H+ + 3-Ureidoisobutyrate in the cytosol. 5,6-Dihydrothymine amidohydrolase (EC 3.5.2.2), encoded by peg.2397.

Dihydroxyacetone kinases
- Phosphoenolpyruvate + Glycerone ⇌ Pyruvate + Glycerone-phosphate in the cytosol. Phosphoenolpyruvate:glycerone phosphotransferase (EC 2.7.1.121), encoded by peg.976 or (peg.979 and peg.980).

Colanic acid biosynthesis
- GDP-mannose → H2O + GDP-4-dehydro-D-rhamnose in the cytosol. GDPmannose 4,6-hydro-lyase (EC 4.2.1.47), encoded by peg.513.

Entner-Doudoroff Pathway
- GLCN → H2O + 2-keto-3-deoxygluconate in the cytosol. D-gluconate hydro-lyase (EC 4.2.1.39), encoded by peg.500.
- H2O + 6-phospho-D-glucono-1-5-lactone ⇌ H+ + 6-Phospho-D-gluconate in the cytosol. 6-Phospho-D-glucono-1,5-lactone lactonohydrolase (EC 3.1.1.31), encoded by peg.50.

Methicillin resistance in Staphylococci
- ATP + meso-2,6-Diaminopimelate + UDP-N-acetylmuramoyl-L-alanyl-D-glutamate → ADP + Phosphate + H+ + UDP-N-acetylmuramoyl-L-alanyl-D-gamma-glutamyl-meso-2-6-diaminopimelate in the cytosol. UDP-N-acetylmuramoyl-L-alanyl-D-glutamate:meso-2,6- (EC 6.3.2.13), encoded by peg.2016.

D-ribose utilization
- ATP + D-Ribose ⇌ ADP + ribose-5-phosphate in the cytosol. ATP:D-ribose 5-phosphotransferase (EC 2.7.1.15), encoded by peg.869.
- ribose-5-phosphate ⇌ D-Ribulose5-phosphate in the cytosol. D-Ribose-5-phosphate ketol-isomerase (EC 5.3.1.6), encoded by peg.665.

Xylose utilization
- Xylose ⇌ D-Lyxulose in the cytosol. D-Xylose ketol-isomerase (EC 5.3.1.5), encoded by peg.373.

Carotenoids
- Isopentenyldiphosphate + DMAPP → PPi + Geranyldiphosphate in the cytosol. Dimethylallyl-diphosphate:isopentenyl-diphosphate (EC 2.5.1.1), encoded by peg.1340 or peg.1737 or peg.2403.
- Isopentenyldiphosphate + Geranyldiphosphate → PPi + Farnesyldiphosphate in the cytosol. Geranyl-diphosphate:isopentenyl-diphosphate geranyltrans-transferase (EC 2.5.1.1), encoded by peg.1340 or peg.1737 or peg.2403.

Siderophore enterobactin biosynthesis and ferric enterbactin transport
- Chorismate ⇌ Isochorismate in the cytosol. Chorismate hydroxymutase (EC 5.4.4.2), encoded by peg.2537.

Trehalose Biosynthesis
- UDP-glucose + D-glucose-6-phosphate ⇌ UDP + Trehalose 6-phosphate in the cytosol. UDPglucose:D-glucose-6-phosphate 1-alpha-D-glucosyltransferase (EC 2.4.1.15), encoded by peg.2609.
- H2O + Trehalose 6-phosphate → Phosphate + H+ + TRHL in the cytosol. Trehalose-6-phosphate phosphohydrolase (EC 3.1.3.12), encoded by peg.2608.

D-Tagatose and Galactitol Utilization
- ATP + D-Tagatose 6-phosphate ⇌ ADP + D-Tagatose 1,6-biphosphate in the cytosol. ATP:D-tagatose-6-phosphate 1-phosphotransferase (EC 2.7.1.11), encoded by peg.1837 or peg.2007.

Nudix proteins (nucleoside triphosphate hydrolases)
- H2O + dUTP → PPi + dUMP in the cytosol. dUTP nucleotidohydrolase (EC 3.6.1.19), encoded by peg.2285.

Proline Synthesis
- NAD + L-Proline ⇌ NADH + H+ + 1-Pyrroline-5-carboxylate in the cytosol. L-Proline:NAD+ 5-oxidoreductase (EC 1.5.1.2), encoded by peg.1366.
- NADP + L-Proline ⇌ NADPH + H+ + 1-Pyrroline-5-carboxylate in the cytosol. L-Proline:NADP+ 5-oxidoreductase (EC 1.5.1.2), encoded by peg.1366.

Fructose utilization
- ATP + D-fructose-1-phosphate ⇌ ADP + D-fructose-1,6-bisphosphate in the cytosol. ATP:D-fructose-1-phosphate 6-phosphotransferase (EC 2.7.1.56), encoded by peg.2007.

Serine Biosynthesis
- NAD + 3-Phosphoglycerate ⇌ NADH + H+ + 3-Phosphonooxypyruvate in the cytosol. 3-Phospho-D-glycerate:NAD+ 2-oxidoreductase (EC 1.1.1.95), encoded by peg.2413 or peg.763.

N-linked Glycosylation in Bacteria
- UDP-glucose ⇌ UDP-galactose in the cytosol. UDPglucose 4-epimerase (EC 5.1.3.2), encoded by peg.2722 or peg.52 or peg.860.

Protein Acetylation and Deacetylation in Bacteria
- ATP + CoA + Acetate + H+ ⇌ PPi + AMP + Acetyl-CoA in the cytosol. Acetate:CoA ligase (AMP-forming) (EC 6.2.1.1), encoded by peg.1555 or peg.1561 or peg.2200 or peg.783.

Maltose and Maltodextrin Utilization
- H2O + Maltose ⇌ 2 D-Glucose in the cytosol. alpha-D-Glucoside glucohydrolase (EC 3.2.1.20), encoded by peg.1852.
- beta-D-Glucose 1-phosphate ⇌ beta-D-Glucose 6-phosphate in the cytosol. beta-D-Glucose 1-phosphate 1,6-phosphomutase (EC 5.4.2.6), encoded by peg.1854.

Protocatechuate branch of beta-ketoadipate pathway
- O2 + Protocatechuate → 2 H+ + 3-Carboxy-cis,cis-muconate in the cytosol. Protocatechuate:oxygen 3,4-oxidoreductase (decyclizing) (EC 1.13.11.3), encoded by peg.1446 and peg.1447.
- 4-Carboxymuconolactone ⇌ H+ + 3-Carboxy-cis,cis-muconate in the cytosol. 2-Carboxy-2,5-dihydro-5-oxofuran-2-acetate lyase (decyclizing) (EC 5.5.1.2), encoded by peg.1445.

Di-Inositol-Phosphate biosynthesis
- H2O + Inositol 1-phosphate → Phosphate + H+ + L-Inositol in the cytosol. myo-Inositol 1-phosphate phosphahydrolase (EC 3.1.3.25), encoded by peg.1421 or peg.2018.
- Inositol 1-phosphate ⇌ D-glucose-6-phosphate in the cytosol. 1L-myo-Inositol-1-phosphate lyase (isomerizing) (EC 5.5.1.4), encoded by peg.1111 or peg.621.

Chlorophyll Biosynthesis
- ATP + Protochlorophyllide ⇌ ADP + Phosphate + Chlorophyllide in the cytosol. rxn04160 (EC 1.18.-.-), encoded by peg.541 and peg.542.

Methylglyoxal Metabolism
- (R)-S-Lactoylglutathione ⇌ GSH + 2-Oxopropanal in the cytosol. (R)-S-Lactoylglutathione methylglyoxal-lyase (isomerizing) (EC 4.4.1.5), encoded by peg.1947 or peg.887.

Phenylalanine synthesis
- H+ + Prephenate → H2O + CO2 + Phenylpyruvate in the cytosol. Prephenate hydro-lyase (decarboxylating) (EC 4.2.1.51), encoded by peg.1140.

D-galactarate, D-glucarate and D-glycerate catabolism
- ATP + Glycerate ⇌ ADP + 3-Phosphoglycerate in the cytosol. ATP:(R)-glycerate 3-phosphotransferase (EC 2.7.1.31), encoded by peg.2494.
- NAD + Glycerate ⇌ NADH + H+ + Tartronate semialdehyde in the cytosol. (R)-Glycerate:NAD+ oxidoreductase (EC 1.1.1.60), encoded by peg.1564 or peg.2492.

D-gluconate and ketogluconates metabolism
- ATP + GLCN ⇌ ADP + 6-Phospho-D-gluconate in the cytosol. ATP:D-Gluconate 6-phosphotransferase (EC 2.7.1.12), encoded by peg.1530.

One-carbon metabolism by tetrahydropterines
- ATP + 5-Formyltetrahydrofolate → ADP + Phosphate + 5-10-Methenyltetrahydrofolate in the cytosol. 5-Formyltetrahydrofolate cyclo-ligase (ADP-forming) (EC 6.3.3.2), encoded by peg.1211.

Methanogenesis
- Reduced coenzyme F420 + 5,10-Methylenetetrahydromethanopterin ⇌ Coenzyme F420 + 5-Methyl-H4MPT in the cytosol. 5,10-Methylenetetrahydromethanopterin:coenzyme-F420 oxidoreductase (EC 1.5.99.11), encoded by peg.205.

D-Galacturonate Utilization
- D-Altronate → H2O + 2-keto-3-deoxygluconate in the cytosol. D-Altronate hydro-lyase (EC 4.2.1.7), encoded by peg.2255.
- ATP + 2-keto-3-deoxygluconate ⇌ ADP + 2-Keto-3-deoxy-6-phosphogluconate in the cytosol. ATP:2-dehydro-3-deoxy-D-gluconate 6-phosphotransferase (EC 2.7.1.45), encoded by peg.74.

Glycerolipid and Glycerophospholipid Metabolism in Bacteria
- NAD + Glycerol ⇌ NADH + H+ + D-Glyceraldehyde in the cytosol. Glycerol:NAD+ oxidoreductase (EC 1.1.1.1), encoded by peg.2089 or peg.53.
- H2O + NAD + D-Glyceraldehyde ⇌ NADH + 2 H+ + Glycerate in the cytosol. D-Glyceraldehyde:NAD+ oxidoreductase (EC 1.2.1.3), encoded by peg.687.

Choline and Betaine Uptake and Betaine Biosynthesis
- H2O + Choline sulfate → Sulfate + H+ + Choline in the cytosol. Choline sulfate sulfohydrolase (EC 3.1.6.6), encoded by peg.1866 or peg.2719.

Sucrose utilization
- ATP + D-Fructose ⇌ ADP + D-fructose-6-phosphate in the cytosol. ATP:D-fructose 6-phosphotransferase (EC 2.7.1.1), encoded by peg.2258.

Hexitol degradation
- ATP + D-fructose-6-phosphate ⇌ ADP + D-fructose-1,6-bisphosphate in the cytosol. ATP:D-fructose-6-phosphate 1-phosphotransferase (EC 2.7.1.11), encoded by peg.1837.

Calvin-Benson cycle
- Sedoheptulose 1,7-bisphosphate ⇌ Glycerone-phosphate + D-Erythrose4-phosphate in the cytosol. Sedoheptulose 1,7-bisphosphate D-glyceraldehyde-3-phosphate-lyase (EC 4.1.2.13), encoded by peg.2210.

Propanediol utilization
- Phosphate + H+ + Propionyl-CoA ⇌ CoA + Propionyl phosphate in the cytosol. acetyl-CoA:phosphate acetyltransferase (EC 2.3.1.8), encoded by peg.1179.

Formate dehydrogenase
- NAD + Formate → NADH + CO2 in the cytosol. Formate:NAD+ oxidoreductase (EC 1.2.1.2), encoded by (peg.135 and peg.136) or peg.1473 or (peg.2379 and peg.2817).

Pyruvate:ferredoxin oxidoreductase
- CO2 + Acetyl-CoA + H+ + Reducedferredoxin ⇌ CoA + Pyruvate + Oxidizedferredoxin in the cytosol. rxn05938 (EC 1.2.7.1), encoded by peg.840 and peg.841 and peg.842.

Lipid A-Ara4N pathway ( Polymyxin resistance )
- H2O + 2 NAD + UDP-glucose ⇌ 2 NADH + 3 H+ + UDPglucuronate in the cytosol. UDPglucose:NAD+ oxidoreductase (EC 1.1.1.22), encoded by peg.2724.

Respiratory dehydrogenases 1
- 2 Cytochrome c3+ + L-Lactate ⇌ Pyruvate + 2 H+ + 2 Cytochrome c2+ in the cytosol. (S)-Lactate:ferricytochrome-c 2-oxidoreductase (EC 1.1.2.3), encoded by peg.2756 or peg.966.

tRNA processing
- Uracil + ribose-5-phosphate ⇌ H2O + Pseudouridine 5'-phosphate in the cytosol. Uracil hydro-lyase (adding D-ribose 5-phosphate) (EC 4.2.1.70), encoded by (peg.1301 and peg.1874) or peg.1364.

Fermentations: Mixed acid
- NAD + Ethanol ⇌ NADH + H+ + Acetaldehyde in the cytosol. Ethanol:NAD+ oxidoreductase (EC 1.1.1.1), encoded by peg.2089 or peg.53.

Pterin biosynthesis
- 4a-Hydroxytetrahydrobiopterin ⇌ H2O + Dihydrobiopterin in the cytosol. 4a-hydroxytetrahydrobiopterin hydro-lyase (EC 4.2.1.96), encoded by peg.1799.

Glu-tRNA(Gln) transamidation
- ATP + L-Glutamate + H+ + tRNA-Glu → PPi + AMP + L-Glutamyl-tRNA-Glu in the cytosol. L-Glutamate:tRNA(Glu) ligase (AMP-forming) (EC 6.1.1.17), encoded by peg.2496.

Chorismate Synthesis
- Chorismate → Prephenate in the cytosol. Chorismate pyruvatemutase (EC 5.4.99.5), encoded by peg.1140.

Propionyl-CoA to Succinyl-CoA Module
- (R)-2-Methyl-3-oxopropanoyl-CoA_C25H36N7O19P3S ⇌ Succinyl-CoA in the cytosol. (R)-2-Methyl-3-oxopropanoyl-CoA CoA-carbonylmutase (EC 5.4.99.2), encoded by peg.1175 or peg.2182.
- (R)-2-Methyl-3-oxopropanoyl-CoA_C25H36N7O19P3S ⇌ (S)-2-Methyl-3-oxopropanoyl-CoA_C25H36N7O19P3S in the cytosol. (R)-2-Methyl-3-oxopropanoyl-CoA 2-epimerase (EC 5.1.99.1), encoded by peg.1174.

Biotin biosynthesis
- PPi + Biotinyl-5-AMP → ATP + H+ + BIOT in the cytosol. Biotin:CoA ligase (AMP-forming) (EC 6.2.1.11), encoded by peg.2273.

Glyoxylate Synthesis
- Isocitrate ⇌ Succinate + Glyoxalate in the cytosol. Isocitrate glyoxylate-lyase (EC 4.1.3.1), encoded by peg.1818.